One subsystem of blankName (saracardoso/Metabolic_Models), a genome-scale metabolic model of Homo sapiens: 4034 reactions and 586 genes (part 14 of 20).

2691. Phosphatidylcholine Scramblase
   PC-LD pool [cytosol] ⇌ PC-LD pool [nucleus]

2692. Fatty Acid Transport via Diffusion, EC 1.14.99.1
   Phytanate [extracellular] ⇌ Phytanate [cytosol]

2693. Phosphate Transport, Endoplasmic Reticulum
   Pi [endoplasmic reticulum] → Pi [cytosol]
   Genes: SLC37A4
   Evidence: PMID 11879177 Closed in the default model.

2694. Phosphate Transporter, Peroxisome, EC 2.4.1.198
   Pi [cytosol] → Pi [peroxisome] Closed in the default model.

2695. Transport of Pristanal, Peroxisomal
   2(S)-pristanal [peroxisome] ⇌ 2(S)-pristanal [cytosol]

2696. Transport of Pristanic Acid, Peroxisomal, EC 1.13.11.27
   pristanic acid [peroxisome] → pristanic acid [cytosol] Closed in the default model.

2697. Transport (ATP-Dependent) into Extracellular Space
   ATP [cytosol] + H2O [cytosol] + pristanic acid [cytosol] → ADP [cytosol] + H+ [cytosol] + Pi [cytosol] + pristanic acid [extracellular]
   Evidence: PMID 9831619, 5555776, 23104810

2698. Fatty Acid Retinol Efflux
   retinyl-ester [cytosol] → retinyl-ester [extracellular]
   Evidence: PMID 1503811

2699. Fatty Acid Retinol Efflux (9-Cis)
   Fatty Acid 9-Cis-Retinol [cytosol] → Fatty Acid 9-Cis-Retinol [extracellular]
   Evidence: PMID 1503811 Closed in the default model.

2700. Ser/Thr Transport (from Golgi to Lysosome)
   Protein-Linked Serine Or Threonine Residue (O-Glycosylation Site) [Golgi apparatus] ⇌ Protein-Linked Serine Or Threonine Residue (O-Glycosylation Site) [lysosome]
   Evidence: PMID 10811962, 11161786

2701. Bile Acid Intracellular Transport, EC 3.2.1.26
   taurocholate [peroxisome] → taurocholate [cytosol] Closed in the default model.

2702. Thiamine Diphosphate Transport in via Anion Antiport, Mitochondria
   2 H2O [mitochondria] + thiamin-PP [cytosol] → 2 H2O [cytosol] + thiamin-PP [mitochondria]
   Evidence: PMID 12014993 Closed in the default model.

2703. Thiamine Triphosphate Transport in via Anion Antiport
   3 H2O [extracellular] + thiamin-PPP [cytosol] → 3 H2O [cytosol] + thiamin-PPP [extracellular]
   Genes: SLC19A1
   Evidence: PMID 10542220, 14770311

2704. Fatty Acid Intracellular Transport
   (5Z,8Z,11Z,14Z,17Z)-eicosapentaenoyl-CoA [cytosol] ⇌ (5Z,8Z,11Z,14Z,17Z)-eicosapentaenoyl-CoA [peroxisome]

2705. 27 Hydroxy Cholesterol Transport
   26-hydroxycholesterol [endoplasmic reticulum] → 26-hydroxycholesterol [mitochondria] Closed in the default model.

2706. Transport of 26-Hydroxycholesterol, Intracellular
   26-hydroxycholesterol [mitochondria] ⇌ 26-hydroxycholesterol [cytosol]

2707. Transport of 26-Hydroxycholesterol, Extracellular Space, within Lipoproteins
   26-hydroxycholesterol [cytosol] → 26-hydroxycholesterol [extracellular]
   Evidence: PMID 10998465

2708. 24 Trihydroxy Cholesterol Transport, EC 6.2.1.7
   cholest-5-ene-3beta,7alpha,24(S)-triol [endoplasmic reticulum] → cholest-5-ene-3beta,7alpha,24(S)-triol [cytosol] Closed in the default model.

2709. 24 Trihydroxy Cholesterol Transport, EC 6.2.1.7
   cholest-5-ene-3beta,7alpha,24(S)-triol [cytosol] ⇌ cholest-5-ene-3beta,7alpha,24(S)-triol [extracellular]

2710. 25 Trihydroxy Cholesterol Transport, EC 6.2.1.7
   cholest-5-ene-3beta,7alpha,25-triol [endoplasmic reticulum] ⇌ cholest-5-ene-3beta,7alpha,25-triol [cytosol]

2711. 25 Trihydroxy Cholesterol Transport, EC 6.2.1.7
   cholest-5-ene-3beta,7alpha,25-triol [cytosol] ⇌ cholest-5-ene-3beta,7alpha,25-triol [extracellular]

2712. 27 Trihydroxy Cholesterol Transport
   cholest-5-ene-3beta,7alpha,27-triol [endoplasmic reticulum] ⇌ cholest-5-ene-3beta,7alpha,27-triol [cytosol]

2713. 27 Trihydroxy Cholesterol Transport
   cholest-5-ene-3beta,7alpha,27-triol [cytosol] ⇌ cholest-5-ene-3beta,7alpha,27-triol [extracellular]

2714. Transport Reaction
   arachidonate [lysosome] → arachidonate [endoplasmic reticulum]
   Evidence: PMID 11023036, 12739169, 12856180, 12883891, 1554704, 18021224, 4553030, 793184, 8725559, 8781017 Closed in the default model.

2715. Transport Reaction
   palmitate [lysosome] → palmitate [endoplasmic reticulum]
   Evidence: PMID 11023036, 12739169, 12856180, 12883891, 1554704, 18021224, 4553030, 793184, 8725559, 8781017 Closed in the default model.

2716. Solute Carrier Family 27 (Fatty Acid Transporter), Member 5 Tcdb:4.C.1.1.5 Tcdb:4.C.1.1.8
   stearidonic acid [lysosome] → stearidonic acid [endoplasmic reticulum]
   Genes: SLC27A5
   Evidence: PMID 11023036, 12739169, 12856180, 12883891, 1554704, 18021224, 4553030, 793184, 8725559, 8781017 Closed in the default model.

2717. Vesicular Transport
   linoleate [lysosome] → linoleate [endoplasmic reticulum]
   Evidence: PMID 11023036, 12739169, 12856180, 12883891, 1554704, 18021224, 4553030, 793184, 8725559, 8781017 Closed in the default model.

2718. Postulated Transport Reaction
   choloyl-CoA [endoplasmic reticulum] ⇌ choloyl-CoA [cytosol]
   Evidence: PMID 10884298, 6469982

2719. MAR01656
   choloyl-CoA [cytosol] ⇌ choloyl-CoA [peroxisome]
   Evidence: PMID 10884298, 6469982

2720. MAR07758
   choloyl-CoA [cytosol] + H+ [inner mitochondria] → choloyl-CoA [mitochondria] + H+ [mitochondria]
   Genes: DBI

2721. Postulated Transport Reaction
   25(R)DHCA-CoA [endoplasmic reticulum] + ATP [endoplasmic reticulum] + H2O [endoplasmic reticulum] → 25(R)DHCA-CoA [peroxisome] + ADP [endoplasmic reticulum] + H+ [endoplasmic reticulum] + Pi [endoplasmic reticulum]
   Evidence: PMID 12543708, 17034878

2722. Vesicular Transport
   ATP [peroxisome] + H2O [peroxisome] + taurocholate [peroxisome] → ADP [peroxisome] + H+ [peroxisome] + Pi [peroxisome] + taurocholate [extracellular]
   Evidence: PMID 12663868, 14716480, 15209530, 15297262, 1599411, 17416343, 9068608 Closed in the default model.

2723. Vesicular Transport
   ATP [peroxisome] + H2O [peroxisome] + taurochenodeoxycholate [peroxisome] → ADP [peroxisome] + H+ [peroxisome] + Pi [peroxisome] + taurochenodeoxycholate [extracellular]
   Evidence: PMID 15297262, 17416343 Closed in the default model.

2724. Vesicular Transport, EC 3.1.1.13
   gamma-linolenate [lysosome] → gamma-linolenate [endoplasmic reticulum]
   Evidence: PMID 11023036, 12739169, 12856180, 12883891, 1554704, 18021224, 4553030, 793184, 8725559, 8781017 Closed in the default model.

2725. Vesicular Transport, EC 3.1.1.13
   oleate [lysosome] → oleate [endoplasmic reticulum]
   Evidence: PMID 11023036, 12739169, 12856180, 12883891, 1554704, 18021224, 4553030, 793184, 8725559, 8781017 Closed in the default model.

2726. Vesicular Transport, EC 3.1.1.13
   palmitolate [lysosome] → palmitolate [endoplasmic reticulum]
   Evidence: PMID 11023036, 12739169, 12856180, 12883891, 1554704, 18021224, 4553030, 793184, 8725559, 8781017 Closed in the default model.

2727. Vesicular Transport
   linolenate [lysosome] → linolenate [endoplasmic reticulum]
   Evidence: PMID 11023036, 12739169, 12856180, 12883891, 1554704, 18021224, 4553030, 793184, 8725559, 8781017 Closed in the default model.

2728. Vesicular Transport
   dihomo-gamma-linolenate [lysosome] → dihomo-gamma-linolenate [endoplasmic reticulum]
   Evidence: PMID 11023036, 12739169, 12856180, 12883891, 1554704, 18021224, 4553030, 793184, 8725559, 8781017 Closed in the default model.

2729. Free Diffusion, EC 4.2.1.1
   formaldehyde [extracellular] ⇌ formaldehyde [cytosol]
   Evidence: PMID 10938543, 11493685, 12713833, 12747791, 14640555, 17259996, 17504134, 17826101, 7011879, 7672338

2730. MAR08532
   formaldehyde [cytosol] ⇌ formaldehyde [mitochondria]

2731. MAR03867
   formaldehyde [cytosol] → formaldehyde [peroxisome] Closed in the default model.

2732. MAR08531
   formaldehyde [cytosol] → formaldehyde [lysosome] Closed in the default model.

2733. Facilitated Diffusion, EC 4.2.1.1
   Pi [cytosol] → Pi [extracellular]
   Evidence: PMID 10938543, 11493685, 12713833, 12747791, 14640555, 17259996, 17504134, 17826101, 7011879, 7672338 Closed in the default model.

2734. Postulated Transport Reaction, EC 2.3.1.86
   palmitoleoyl-CoA [cytosol] → palmitoleoyl-CoA [mitochondria] Closed in the default model.

2735. Utilized Transport
   gamma-linolenoyl-CoA [cytosol] ⇌ gamma-linolenoyl-CoA [endoplasmic reticulum]
   Evidence: PMID 10049700, 10574970, 11389679, 11557028, 11564694, 12824232, 12930836, 14574404, 16288981, 911815

2736. Utilized Transport
   dihomo-gamma-linolenoyl-CoA [cytosol] ⇌ dihomo-gamma-linolenoyl-CoA [endoplasmic reticulum]
   Evidence: PMID 10049700, 10574970, 11389679, 11557028, 11564694, 12824232, 12930836, 14574404, 16288981, 911815

2737. Phosphate Transport In/Out via Na+ Symporter
   1.5 Na+ [extracellular] + Pi [extracellular] ⇌ 1.5 Na+ [cytosol] + Pi [cytosol]
   Genes: SLC20A1 or SLC20A2
   Evidence: PMID 12759754

2738. Transport of Acetylcarnitine from Peroxisomes to Cytosol
   O-acetylcarnitine [peroxisome] ⇌ O-acetylcarnitine [cytosol]
   Genes: SLC25A20
   Evidence: PMID 11257506

2739. O-Acetylcarnintine Transport into Mitochondria via Diffusion, EC 3.1.3.2
   O-acetylcarnitine [cytosol] ⇌ O-acetylcarnitine [mitochondria]
   Genes: SLC25A20
   Evidence: PMID 14598172, 977593

2740. Transport of O-Acetylcarnitine
   Na+ [cytosol] + O-acetylcarnitine [cytosol] ⇌ Na+ [extracellular] + O-acetylcarnitine [extracellular]
   Genes: SLC22A5

2741. Transport of Acetyl Carnitine
   O-acetylcarnitine [extracellular] → O-acetylcarnitine [cytosol] Closed in the default model.

2742. Transport of Dimethylnonanoylcarnitine from Peroxisomes to Cytosol
   4,8-dimethylnonanoylcarnitine [peroxisome] ⇌ 4,8-dimethylnonanoylcarnitine [cytosol]
   Genes: SLC25A20

2743. Transport of Docosapentenoylcoa into Peroxisomes.
   (4Z,7Z,10Z,13Z,16Z)-docosapentaenoyl-CoA [cytosol] + ATP [cytosol] + H2O [cytosol] → (4Z,7Z,10Z,13Z,16Z)-docosapentaenoyl-CoA [peroxisome] + ADP [cytosol] + H+ [cytosol] + Pi [cytosol]
   Genes: ABCD1 and ABCD2
   Evidence: PMID 18854420

2744. Transport of 13-Docosenoylcoa into Peroxisomes
   ATP [cytosol] + H2O [cytosol] + 13-Docosenoyl Coenzyme A [cytosol] → ADP [cytosol] + H+ [cytosol] + Pi [cytosol] + 13-Docosenoyl Coenzyme A [peroxisome]
   Genes: ABCD1 and ABCD2
   Evidence: PMID 18854420

2745. Transport of Behenoylcoa into Peroxisomes
   ATP [cytosol] + docosanoyl-CoA [cytosol] + H2O [cytosol] → ADP [cytosol] + docosanoyl-CoA [peroxisome] + H+ [cytosol] + Pi [cytosol]
   Genes: ABCD1 and ABCD2
   Evidence: PMID 18854420

2746. Transport of Nervonylcoa into Peroxisomes
   (15Z)-tetracosenoyl-CoA [cytosol] + ATP [cytosol] + H2O [cytosol] → (15Z)-tetracosenoyl-CoA [peroxisome] + ADP [cytosol] + H+ [cytosol] + Pi [cytosol]
   Genes: ABCD1 and ABCD2
   Evidence: PMID 18854420

2747. Transport of Phytanoylcoa from Cytosol to Peroxisomes.
   ATP [cytosol] + H2O [cytosol] + phytanoyl-CoA [cytosol] → ADP [cytosol] + H+ [cytosol] + phytanoyl-CoA [peroxisome] + Pi [cytosol]
   Genes: ABCD3
   Evidence: PMID 11356164

2748. Transport of Stearidonylcoa into Peroxisomes.
   (6Z,9Z,12Z,15Z)-octadecatetraenoyl-CoA [cytosol] + ATP [cytosol] + H2O [cytosol] → ADP [cytosol] + H+ [cytosol] + Pi [cytosol] + (6Z,9Z,12Z,15Z)-octadecatetraenoyl-CoA [peroxisome]
   Genes: ABCD1

2749. Transport of Alanylalanine by the Apical Pept1 Amino Acid Transporters
   H+ [extracellular] + D-alanyl-D-alanine [extracellular] → H+ [cytosol] + D-alanyl-D-alanine [cytosol]
   Genes: SLC15A1
   Evidence: PMID 7858848, 14965252, 14977407, 10330047 Closed in the default model.

2750. Transport of L-Carnosine by the Apical Pept1 Amino Acid Transporters
   H+ [extracellular] + carnosine [extracellular] → carnosine [cytosol] + H+ [cytosol]
   Genes: SLC15A1
   Evidence: PMID 7858848, 14965252, 14977407, 10330047 Closed in the default model.

2751. Transport of Carnosine
   carnosine [extracellular] ⇌ carnosine [cytosol]

2752. Transport of Glycyl-Glycine by the Apical Pept1 Amino Acid Transporters
   Glycyl-Glycine [extracellular] → Glycyl-Glycine [cytosol]
   Genes: SLC15A1
   Evidence: PMID 7858848, 14965252, 14977407, 10330047 Closed in the default model.

2753. Hydrolysis of Glycylycine for Uptake
   H2O + Glycyl-Glycine → 2 glycine  (cytosol)
   Genes: CNDP2 or CNDP1
   Evidence: PMID 6993048, 4652039, 4919261, 20178671, 12473676 Closed in the default model.

2754. Transport of Glycylphenylalanine by the Apical Pept1 Amino Acid Transporters
   H+ [extracellular] + Glycyl-Phenylalanine [extracellular] → H+ [cytosol] + Glycyl-Phenylalanine [cytosol]
   Genes: SLC15A1
   Evidence: PMID 7858848, 14965252, 14977407, 10330047 Closed in the default model.

2755. Transport of Glycylsarcosine by the Apical Pept1 Amino Acid Transporters
   H+ [extracellular] + Glycylsarcosine [extracellular] → H+ [cytosol] + Glycylsarcosine [cytosol]
   Genes: SLC15A1
   Evidence: PMID 7858848, 14965252, 14977407, 10330047

2756. Transport of L-Histidine by Hpt3 Or Hpt4 Peptide Transporters
   H+ [lysosome] + histidine [lysosome] → H+ [cytosol] + histidine [cytosol]
   Genes: SLC15A3 or SLC15A4
   Evidence: PMID 16289537, 12905028, 17681807

2757. Transport of Leucylglycine by the Apical Pept1 Amino Acid Transporters
   H+ [extracellular] + Leucyl-Glycine [extracellular] → H+ [cytosol] + Leucyl-Glycine [cytosol]
   Genes: SLC15A1
   Evidence: PMID 7858848, 14965252, 14977407, 10330047 Closed in the default model.

2758. Hydrolysis of Leucylglycine
   H2O + Leucyl-Glycine → glycine + leucine  (cytosol) Closed in the default model.

2759. Efflux of Alpha-Tocopherol into the Lyphatics in Chylomicrons
   alpha-tocopherol [cytosol] + ATP [cytosol] + H2O [cytosol] → ADP [cytosol] + alpha-tocopherol [extracellular] + H+ [cytosol] + Pi [cytosol]
   Genes: ABCA1
   Evidence: PMID 15213020, 17320165 Closed in the default model.

2760. Transport of 3Aib_D into Mitochondria
   D-3-amino-isobutanoate [cytosol] ⇌ D-3-amino-isobutanoate [mitochondria]

2761. Diffusion of S-Adenosyl-L-Homocysteine
   SAH [mitochondria] ⇌ SAH [cytosol]
   Evidence: PMID 8283303

2762. Transport of Q10
   ubiquinone [extracellular] ⇌ ubiquinone [cytosol]

2763. Transport of dATP into Mitochondria
   dATP [cytosol] → dATP [mitochondria]
   Evidence: PMID 16816105, 17403938 Closed in the default model.

2764. Transport of dCTP into Mitochondria
   dCTP [cytosol] → dCTP [mitochondria]
   Evidence: PMID 16816105, 17403938 Closed in the default model.

2765. Transport of dGTP into Mitochondria
   dGTP [cytosol] → dGTP [mitochondria]
   Evidence: PMID 16816105, 17403938 Closed in the default model.

2766. Transport of Dihydroxyacetone Phosphate into Cytosol
   DHAP [mitochondria] → DHAP [cytosol]

2767. MAR04393
   DHAP [cytosol] → DHAP [peroxisome]
   Evidence: PMID 17045662 Closed in the default model.

2768. Transport of dTTP into Mitochondria
   dTTP [cytosol] → dTTP [mitochondria]
   Evidence: PMID 16816105, 17403938 Closed in the default model.

2769. Acid Phosphatase (FMN), Extracellular
   H2O + FMN → Pi + riboflavin  (extracellular)
   Genes: ACP1 or ALPI Closed in the default model.

2770. MAR06505
   riboflavin [cytosol] ⇌ riboflavin [extracellular]

2771. MAR08730
   ATP [cytosol] + H2O [cytosol] + riboflavin [extracellular] → ADP [cytosol] + H+ [cytosol] + Pi [cytosol] + riboflavin [cytosol]
   Genes: SLC52A3 Closed in the default model.

2772. Secretion of Riboflavin
   ATP [cytosol] + H2O [cytosol] + riboflavin [cytosol] → ADP [cytosol] + H+ [cytosol] + Pi [cytosol] + riboflavin [extracellular]
   Genes: SLC52A1 or SLC52A2
   Evidence: PMID 21854757, 20463145

2773. K Transport
   H+ [cytosol] + K+ [extracellular] → H+ [extracellular] + K+ [cytosol] Closed in the default model.

2774. Transport Reaction for Malate
   malate [peroxisome] → malate [cytosol]
   Evidence: PMID 17173541 Closed in the default model.

2775. Transport of NAD into Mitochondria
   NAD+ [cytosol] → NAD+ [mitochondria] Closed in the default model.

2776. (R)-Pantetheine Amidohydrolase
   H2O + pantetheine → pantothenate + cysteamine  (extracellular) Closed in the default model.

2777. Cysteamine:Oxygen Oxidoreductase, Extracellular
   O2 + cysteamine → H+ + hypotaurine  (extracellular) Closed in the default model.

2778. MAR04721
   Na+ [extracellular] + pantothenate [extracellular] → Na+ [cytosol] + pantothenate [cytosol]
   Genes: SLC5A6
   Evidence: PMID 10334869, 12603856, 17024033, 9516450

2779. Release of Pantothenate
   pantothenate [cytosol] → pantothenate [extracellular]
   Evidence: PMID 21749321 Closed in the default model.

2780. MAR08930
   ATP [cytosol] + H2O [cytosol] + 2 Na+ [extracellular] + pantothenate [extracellular] → ADP [cytosol] + H+ [cytosol] + 2 Na+ [cytosol] + pantothenate [cytosol] + Pi [cytosol]
   Genes: SLC5A6

2781. Transport of (R)-Pantothenate
   pantothenate [extracellular] ⇌ pantothenate [cytosol]

2782. MAR09607
   2 Na+ [extracellular] + pantothenate [extracellular] → 2 Na+ [cytosol] + pantothenate [cytosol]
   Genes: SLC5A6

2783. Pantothenate Sodium Symporter Ii
   ATP [cytosol] + H2O [cytosol] + Na+ [extracellular] + pantothenate [extracellular] → ADP [cytosol] + H+ [cytosol] + Na+ [cytosol] + pantothenate [cytosol] + Pi [cytosol]
   Genes: SLC5A6
   Evidence: PMID 10329687, 10334869, 12646417, 15561972, 9516450

2784. Diphopshate Transporter, Mitochondrial
   PPi [cytosol] → PPi [mitochondria] Closed in the default model.

2785. Phosphopantetheine Adenylyltransferase, Extracellular
   ATP + H+ + phosphopantetheine → PPi + dephospho-CoA  (extracellular) Closed in the default model.

2786. Transport of Ubiquinol into Lymph
   ubiquinol [cytosol] ⇌ ubiquinol [extracellular]
   Evidence: PMID 17482886

2787. Secretion of Sulfocysteine into Extracellular Space
   S-Sulfo-L-Cysteine [cytosol] → S-Sulfo-L-Cysteine [extracellular]
   Evidence: PMID 2621485 Closed in the default model.

2788. Transport of Ubiquinol into Cytosol
   ubiquinol [mitochondria] ⇌ ubiquinol [cytosol]

2789. Transport of Ubiquinone into Mitochondria
   ubiquinone [cytosol] → ubiquinone [mitochondria] Closed in the default model.

2790. Transport of 3- (4-Hydroxyphenyl)Pyruvate
   4-hydroxyphenylpyruvate [extracellular] ⇌ 4-hydroxyphenylpyruvate [cytosol]

2791. MAR06781
   4-hydroxyphenylpyruvate [cytosol] + H+ [cytosol] → 4-hydroxyphenylpyruvate [mitochondria] + H+ [mitochondria] Closed in the default model.

2792. Transport of 3-Methyl-2-Oxobutanoate
   3-methyl-2-oxobutyrate [extracellular] ⇌ 3-methyl-2-oxobutyrate [cytosol]

2793. MAR03746
   3-methyl-2-oxobutyrate [cytosol] ⇌ 3-methyl-2-oxobutyrate [mitochondria]

2794. 3-Methyl-2-Oxobutanoate Mitochondrial Transport via Proton Symport
   3-methyl-2-oxobutyrate [cytosol] + H+ [cytosol] → 3-methyl-2-oxobutyrate [mitochondria] + H+ [mitochondria]
   Evidence: PMID 8428987 Closed in the default model.

2795. Transport of 3-Methyl-2-Oxopentanoate
   2-oxo-3-methylvalerate [extracellular] ⇌ 2-oxo-3-methylvalerate [cytosol]

2796. MAR08093
   2-oxo-3-methylvalerate [cytosol] + H+ [cytosol] → 2-oxo-3-methylvalerate [mitochondria] + H+ [mitochondria] Closed in the default model.

2797. Transport of 4-Methyl-2-Oxopentanoate
   4-methyl-2-oxopentanoate [extracellular] ⇌ 4-methyl-2-oxopentanoate [cytosol]

2798. MAR08099
   4-methyl-2-oxopentanoate [cytosol] + H+ [cytosol] → 4-methyl-2-oxopentanoate [mitochondria] + H+ [mitochondria] Closed in the default model.

2799. Transport of 5-S-Methyl-5-Thioadenosine
   5-methylthioadenosine [extracellular] ⇌ 5-methylthioadenosine [cytosol]

2800. Transport of 5-Oxoprolinate
   2 Na+ [extracellular] + 5-oxoproline [extracellular] ⇌ 5-oxoproline [cytosol] + 2 Na+ [cytosol]

2801. Transport of S-Adenosyl-L-Homocysteine
   SAH [extracellular] → SAH [cytosol] Closed in the default model.

2802. Transport of 5-Amino-1- (5-Phospho-D-Ribosyl)Imidazole-4-Carboxamide, EC 1.1.1.44
   AICAR [extracellular] → AICAR [cytosol] Closed in the default model.

2803. Transport of Anthranilate
   anthranilate [extracellular] ⇌ anthranilate [cytosol]

2804. Transport of N-Carbamoyl-L-Aspartate
   N-carbamoyl-L-aspartate [extracellular] → N-carbamoyl-L-aspartate [cytosol] Closed in the default model.

2805. Transport of Glyceraldehyde
   Na+ [extracellular] + glyceraldehyde [extracellular] ⇌ glyceraldehyde [cytosol] + Na+ [cytosol]

2806. Transport of 3-Ureidopropionate
   H+ [extracellular] + 3-ureidopropionate [extracellular] → 3-ureidopropionate [cytosol] + H+ [cytosol] Closed in the default model.

2807. Transport of 3-Ureidopropionate
   3-ureidopropionate [extracellular] → 3-ureidopropionate [cytosol] Closed in the default model.

2808. Transport of 3-Hydroxyanthranilate
   3-hydroxyanthranilate [extracellular] ⇌ 3-hydroxyanthranilate [cytosol]

2809. Transport of 2-Phospho-D-Glycerate
   2-phospho-D-glycerate [extracellular] ⇌ 2-phospho-D-glycerate [cytosol]

2810. Transport of Choline Phosphate
   phosphocholine [extracellular] ⇌ phosphocholine [cytosol]

2811. MAR08244
   phosphocholine [cytosol] ⇌ phosphocholine [lysosome]

2812. MAR08243
   phosphocholine [cytosol] ⇌ phosphocholine [Golgi apparatus]

2813. Choline Phosphate Intracellular Transport
   phosphocholine [cytosol] ⇌ phosphocholine [nucleus]

2814. Transport of Cystine
   L-cystathionine [extracellular] ⇌ L-cystathionine [cytosol]

2815. Transport of dCMP
   dCMP [extracellular] → dCMP [cytosol] Closed in the default model.

2816. DCMPtm
   dCMP [mitochondria] ⇌ dCMP [cytosol]

2817. Transport of Dihydroxyacetone Phosphate
   DHAP [extracellular] → DHAP [cytosol] Closed in the default model.

2818. Transport of Dimethylglycine
   dimethylglycine [extracellular] ⇌ dimethylglycine [cytosol]

2819. MAR08438
   dimethylglycine [cytosol] ⇌ dimethylglycine [mitochondria]

2820. Transport of Fumarate
   fumarate [extracellular] ⇌ fumarate [cytosol]

2821. MAR03971
   fumarate [cytosol] + Pi [mitochondria] → fumarate [mitochondria] + Pi [cytosol]
   Genes: SLC25A10

2822. Transport of Glycerophosphocholine
   sn-glycerol-3-PC [extracellular] ⇌ sn-glycerol-3-PC [cytosol]

2823. Transport of D-Glucuronate
   glucuronate [extracellular] ⇌ glucuronate [cytosol]

2824. MAR08887
   glucuronate [cytosol] + H+ [cytosol] ⇌ glucuronate [lysosome] + H+ [lysosome]
   Genes: SLC17A5

2825. MAR08886
   glucuronate [cytosol] → glucuronate [endoplasmic reticulum] Closed in the default model.

2826. Transport of Xanthine
   xanthine [extracellular] ⇌ xanthine [cytosol]

2827. MAR04647
   xanthine [cytosol] → xanthine [peroxisome] Closed in the default model.

2828. Transport of XMP
   xanthosine-5-phosphate [extracellular] → xanthosine-5-phosphate [cytosol] Closed in the default model.

2829. Transport of Xanthosine
   xanthosine [extracellular] ⇌ xanthosine [cytosol]

2830. Transport of 3-Phospho-D-Glycerate
   3-phospho-D-glycerate [extracellular] ⇌ 3-phospho-D-glycerate [cytosol]

2831. MAR04367
   3-phospho-D-glycerate [cytosol] ⇌ 3-phospho-D-glycerate [mitochondria]
   Evidence: PMID 4358819

2832. Transport of UDP-Glucuronate
   UDP-glucuronate [extracellular] ⇌ UDP-glucuronate [cytosol]

2833. MAR07568, EC 2.4.1.212
   UDP-glucuronate [cytosol] + UDP-N-acetylglucosamine [cytosol] → 2 H+ [cytosol] + hyaluronan biosynthesis, precursor 1 [extracellular] + 2 UDP [cytosol]
   Genes: HAS3 or HAS1 or HAS2 Closed in the default model.

2834. MAR07569, EC 2.4.1.212
   hyaluronan biosynthesis, precursor 1 [extracellular] + UDP-glucuronate [cytosol] + UDP-N-acetylglucosamine [cytosol] → 2 H+ [cytosol] + hyaluronate [extracellular] + 2 UDP [cytosol]
   Genes: HAS3 or HAS1 or HAS2 Closed in the default model.

2835. MAR07570
   hyaluronate [extracellular] → hyaluronate [lysosome]

2836. MAR04123
   UDP-glucuronate [cytosol] → UDP-glucuronate [endoplasmic reticulum]
   Evidence: PMID 16611737, 18307097 Closed in the default model.

2837. Transport of IMP
   IMP [extracellular] ⇌ IMP [cytosol]

2838. Transport of Glycerophosphoric Acid
   sn-glycerol-3-phosphate [extracellular] ⇌ sn-glycerol-3-phosphate [cytosol]

2839. MAR06389
   Pi [mitochondria] + sn-glycerol-3-phosphate [cytosol] → Pi [cytosol] + sn-glycerol-3-phosphate [mitochondria]
   Genes: SLC37A1
   Evidence: PMID 12811562

2840. MAR08891
   sn-glycerol-3-phosphate [cytosol] → sn-glycerol-3-phosphate [mitochondria] Closed in the default model.

2841. MAR05414
   sn-glycerol-3-phosphate [cytosol] → sn-glycerol-3-phosphate [peroxisome]
   Evidence: PMID 17045662 Closed in the default model.

2842. Formation of Glycerol-3-Phosphate, EC 3.1.1.4
   Glycerol 2-Phosphate ⇌ sn-glycerol-3-phosphate  (cytosol)
   Evidence: PMID 182119, 3829393

2843. Transport of Nicotinate D-Ribonucleotide
   nicotinate ribonucleotide [extracellular] → nicotinate ribonucleotide [cytosol] Closed in the default model.

2844. MAR04275
   nicotinate ribonucleotide [cytosol] ⇌ nicotinate ribonucleotide [nucleus]

2845. Transport of Orotidylic Acid
   orotidine-5-phosphate [extracellular] → orotidine-5-phosphate [cytosol] Closed in the default model.

2846. Heme Transport by ABCg2
   ATP [cytosol] + H2O [cytosol] + heme [cytosol] → ADP [cytosol] + H+ [cytosol] + heme [extracellular] + Pi [cytosol]
   Genes: ABCG2

2847. Transport of L-Arginosuccinic Acid
   argininosuccinate [cytosol] → argininosuccinate [extracellular]

2848. Transport of Azelaic Acid (C08261, Azelate), Extracellular
   azelaic acid [cytosol] ⇌ azelaic acid [extracellular]

2849. Secretion of 3-Methyl-Thio-Propionate, EC 3.1.1.3
   3-Methyl-Thio-Propionate [cytosol] → 3-Methyl-Thio-Propionate [extracellular]
   Evidence: PMID 3899101, 3085650, 1770796, 3689352 Closed in the default model.

2850. Transport of Phenyl Lactate, EC 3.1.1.4
   H+ [cytosol] + Phenyllactate [cytosol] → H+ [extracellular] + Phenyllactate [extracellular] Closed in the default model.

2851. Transport of 21-Hydroxypregnenolone, Active Transport, EC 3.1.1.4
   21-hydroxypregnenolone [cytosol] + ATP [cytosol] + H2O [cytosol] → ADP [cytosol] + H+ [cytosol] + Pi [cytosol] + 21-hydroxypregnenolone [extracellular] Closed in the default model.

2852. Transport of 21-Hydroxypregnenolone, Diffusion, EC 3.1.1.4
   21-hydroxypregnenolone [cytosol] ⇌ 21-hydroxypregnenolone [extracellular]

2853. Transport of 3- (4-Hydroxyphenyl)Lactate, EC 3.1.1.4
   4-hydroxyphenyllactate [cytosol] + H+ [cytosol] ⇌ H+ [extracellular] + 4-hydroxyphenyllactate [extracellular]

2854. Transport of 3- (3-Hydroxy-Phenyl)Propionate Hydroxy Derivative Glucuronide into Urine, EC 3.1.1.4
   3-(3-Hydroxy-Phenyl)Propionate Hydroxy Derivative Glucuronide [cytosol] ⇌ 3-(3-Hydroxy-Phenyl)Propionate Hydroxy Derivative Glucuronide [extracellular]
   Evidence: PMID 11375750

2855. Transpot of 3-Hydroxypropionate, EC 3.1.1.4
   hydracrylate [cytosol] ⇌ hydracrylate [extracellular]

2856. Transport of 3-Methoxytyramine, Diffusion, EC 3.1.1.4
   3-methoxytyramine [cytosol] ⇌ 3-methoxytyramine [extracellular]

2857. Transport of 3-Ureidoisobutyrate, Diffusion, EC 3.1.1.4
   3-ureidoisobutyrate [cytosol] → 3-ureidoisobutyrate [extracellular] Closed in the default model.

2858. Diffusion of 4-Acetamidobutanoate, EC 3.1.1.4
   4-acetamidobutanoate [extracellular] ⇌ 4-acetamidobutanoate [cytosol]

2859. Transport of 4- (Trimethylammonio)Butanoate, Sodium Symport, EC 3.1.1.4
   gamma-butyrobetaine [cytosol] + Na+ [cytosol] ⇌ Na+ [extracellular] + gamma-butyrobetaine [extracellular]

2860. Transport of 4- (Trimethylammonio)Butanoate, Proton Symport, EC 3.1.1.4
   gamma-butyrobetaine [cytosol] + H+ [cytosol] → H+ [extracellular] + gamma-butyrobetaine [extracellular] Closed in the default model.

2861. Transport of 5, 6-Dihydrouracil, Sodium Symport, EC 3.1.1.4
   5,6-Dihydrouracil [cytosol] + Na+ [cytosol] ⇌ Na+ [extracellular] + 5,6-Dihydrouracil [extracellular]

2862. Transport of 5, 6-Dihydrouracil, Diffusion, EC 3.1.1.4
   5,6-Dihydrouracil [cytosol] → 5,6-Dihydrouracil [extracellular] Closed in the default model.

2863. Transport of 5(S)-HPETE, Active Transport, EC 3.1.1.4
   5(S)-HPETE [cytosol] + ATP [cytosol] + H2O [cytosol] → ADP [cytosol] + H+ [cytosol] + Pi [cytosol] + 5(S)-HPETE [extracellular]
   Evidence: PMID 9831619, 5555776, 23104810 Closed in the default model.

2864. Transport of 5(S)-HPETE, Diffusion, EC 3.1.1.4
   5(S)-HPETE [cytosol] → 5(S)-HPETE [extracellular] Closed in the default model.

2865. D-Arabitol Transport via Diffusion, EC 3.1.1.4
   D-Arabitol [extracellular] → D-Arabitol [cytosol] Closed in the default model.

2866. D-Arabitol Transport in via Proton Symporter, EC 3.1.1.4
   H+ [extracellular] + D-Arabitol [extracellular] ⇌ H+ [cytosol] + D-Arabitol [cytosol]

2867. Transport of N-Acetyl-L-Glutamate, Diffusion, EC 3.1.1.4
   N-acetyl-L-glutamate [cytosol] ⇌ N-acetyl-L-glutamate [extracellular]

2868. Intra-Cellular Transport of Acetyl-Glycine, EC 3.1.1.4
   Acetyl-Glycine [mitochondria] ⇌ Acetyl-Glycine [cytosol]
   Evidence: PMID 24816252

2869. Extracellular Transport of Acetyl-Glycine, EC 3.1.1.4
   Acetyl-Glycine [cytosol] ⇌ Acetyl-Glycine [extracellular]
   Evidence: PMID 24816252

2870. Intracellular Transport of Acetyl-Lysine, EC 3.1.1.4
   Acetyl-L-Lysine [mitochondria] → Acetyl-L-Lysine [cytosol] Closed in the default model.

2871. Transport of Acetyl-Lysine, Extracellular, EC 3.1.1.4
   Acetyl-L-Lysine [cytosol] → Acetyl-L-Lysine [extracellular] Closed in the default model.

2872. Diffusion of N(2)-Acetyl-L-Ornithine, EC 3.1.1.4
   N-acetylornithine [cytosol] ⇌ N-acetylornithine [extracellular]

2873. Intra-Cellular Transport of Acetyl-Threonine, EC 3.1.1.4
   Acetyl-Threonine [mitochondria] → Acetyl-Threonine [cytosol]
   Evidence: PMID 24816252 Closed in the default model.

2874. Extracellular Transport of Acetyl-Threonine, EC 3.1.1.4
   Acetyl-Threonine [cytosol] → Acetyl-Threonine [extracellular]
   Evidence: PMID 24816252 Closed in the default model.

2875. Transport of Adipic Acid, Diffusion, EC 3.1.1.4
   Adipic Acid [cytosol] ⇌ Adipic Acid [extracellular]
   Evidence: PMID 20086080, 16829065, 19801636, 10446294

2876. Secretion of 2-Hydroxyadipic Acid, EC 3.1.1.4
   2-Hydroxyadipic Acid [cytosol] → 2-Hydroxyadipic Acid [extracellular] Closed in the default model.

2877. Transport of Allantoin, EC 3.1.1.4
   allantoin [cytosol] ⇌ allantoin [extracellular]

2878. Transport of S-Adenosyl-L-Methionine, Paracellular Transport, EC 3.1.1.4
   SAM [cytosol] ⇌ SAM [extracellular]
   Evidence: PMID 15901349

2879. Secretion of 19-Hydroxyandrost-4-Ene-3, 17-Dione, EC 3.1.2.2
   19-Hydroxyandrost-4-Ene-3,17-Dione [cytosol] → 19-Hydroxyandrost-4-Ene-3,17-Dione [extracellular] Closed in the default model.

2880. Transport of Biliverdin, EC 3.1.2.2
   biliverdin [cytosol] + Na+ [cytosol] ⇌ Na+ [extracellular] + biliverdin [extracellular]

2881. (S)-2-Aminobutanoate, EC 3.1.2.2
   (S)-2-aminobutanoate [cytosol] ⇌ (S)-2-aminobutanoate [extracellular]

2882. Transport of N-Acetylmethionine, Extracellular, EC 3.1.4.2
   Na+ [cytosol] + N-acetylmethionine [cytosol] → Na+ [extracellular] + N-acetylmethionine [extracellular]
   Genes: SLC13A3
   Evidence: PMID 15337171, 21554324 Closed in the default model.

2883. Transport of N-Acetylmethionine, Intracellular, EC 3.5.1.17
   N-acetylmethionine [cytosol] ⇌ N-acetylmethionine [mitochondria]
   Evidence: PMID 15337171, 21554324

2884. Transport of Lithocholate, Intracellular
   lithocholate [endoplasmic reticulum] → lithocholate [cytosol] Closed in the default model.

2885. Transport of Lithocholate, Intracellular
   lithocholate [peroxisome] → lithocholate [cytosol] Closed in the default model.

2886. Transport of Deoxycholate
   3alpha,12alpha-dihydroxy-5beta-cholanate [cytosol] + ATP [cytosol] + H2O [cytosol] → ADP [cytosol] + H+ [cytosol] + Pi [cytosol] + 3alpha,12alpha-dihydroxy-5beta-cholanate [extracellular]
   Genes: ABCB11 or ABCC3 or ABCC11 Closed in the default model.

2887. Transport of 13(S)-HPODE, Active
   13(S)-HPODE [cytosol] + ATP [cytosol] + H2O [cytosol] → ADP [cytosol] + H+ [cytosol] + Pi [cytosol] + 13(S)-HPODE [extracellular]
   Evidence: PMID 9831619, 5555776, 23104810 Closed in the default model.

2888. Transport of 13(S)-HPODE, Diffusion
   13(S)-HPODE [cytosol] ⇌ 13(S)-HPODE [extracellular]

2889. Transport of 5(S)-HETE, Active Transport
   5(S)-HETE [cytosol] + ATP [cytosol] + H2O [cytosol] → ADP [cytosol] + H+ [cytosol] + Pi [cytosol] + 5(S)-HETE [extracellular]
   Evidence: PMID 9831619, 5555776, 23104810 Closed in the default model.

2890. Transport of 5(S)-HETE, Diffusion
   5(S)-HETE [cytosol] ⇌ 5(S)-HETE [extracellular]

2891. Transport of Taurodeoxycholate
   ATP [cytosol] + H2O [cytosol] + taurodeoxycholate [cytosol] → ADP [cytosol] + H+ [cytosol] + Pi [cytosol] + taurodeoxycholate [extracellular]
   Genes: ABCB11 or ABCC3 or ABCC11 Closed in the default model.

2892. Transport of Prostaglandin A2, Intracellular
   prostaglandin A2 [mitochondria] → prostaglandin A2 [cytosol] Closed in the default model.

2893. Transport of Lipoxin A4, Proton Symport
   H+ [cytosol] + lipoxin A4 [cytosol] ⇌ H+ [extracellular] + lipoxin A4 [extracellular]
   Evidence: PMID 7810593

2894. Transport of Lipoxin B4, Proton Symport
   H+ [cytosol] + lipoxin B4 [cytosol] → H+ [extracellular] + lipoxin B4 [extracellular]
   Evidence: PMID 7810593 Closed in the default model.

2895. Transport of Anandamide, Diffusion
   anandamide [cytosol] ⇌ anandamide [extracellular]
   Evidence: PMID 15979096, 15930521

2896. Transport of 5, 6-EET, Active Transport
   5,6-EET [cytosol] + ATP [cytosol] + H2O [cytosol] → ADP [cytosol] + H+ [cytosol] + Pi [cytosol] + 5,6-EET [extracellular]
   Evidence: PMID 9831619, 5555776, 23104810 Closed in the default model.

2897. Transport of 5, 6-EET, Diffusion
   5,6-EET [cytosol] ⇌ 5,6-EET [extracellular]

2898. Transport of 8, 9-EET, Diffusion
   8,9-EET [cytosol] ⇌ 8,9-EET [extracellular]

2899. Transport of 8, 9-EET, Active Transport
   8,9-EET [cytosol] + ATP [cytosol] + H2O [cytosol] → ADP [cytosol] + H+ [cytosol] + Pi [cytosol] + 8,9-EET [extracellular]
   Evidence: PMID 9831619, 5555776, 23104810 Closed in the default model.

2900. Transport of 9 (10)-Epome, Active Transport
   9(10)-EpOME [cytosol] + ATP [cytosol] + H2O [cytosol] → ADP [cytosol] + H+ [cytosol] + Pi [cytosol] + 9(10)-EpOME [extracellular]
   Evidence: PMID 9831619, 5555776, 23104810 Closed in the default model.

2901. Transport of 9 (10)-Epome, Diffusion
   9(10)-EpOME [cytosol] ⇌ 9(10)-EpOME [extracellular]

2902. Transport of 12 (13)-Epome, FATP
   12(13)-EpOME [cytosol] + ATP [cytosol] + H2O [cytosol] → ADP [cytosol] + H+ [cytosol] + Pi [cytosol] + 12(13)-EpOME [extracellular]
   Evidence: PMID 9831619, 5555776, 23104810 Closed in the default model.

2903. Transport of 12 (13)-Epome, Diffusion
   12(13)-EpOME [cytosol] ⇌ 12(13)-EpOME [extracellular]

2904. Transport of 6-Oxo-Prostaglandin F1Alpha, Intracellular
   6-oxo-prostaglandin F1alpha [endoplasmic reticulum] ⇌ 6-oxo-prostaglandin F1alpha [cytosol]

2905. Transport of 5Beta-Cholestane-3Alpha, 7Alpha, 12Alpha, 24S, 25-Pentol, Active Transport
   ATP [cytosol] + H2O [cytosol] + 5beta-cholestane-3alpha,7alpha,12alpha,24s,25-pentol [cytosol] → ADP [cytosol] + H+ [cytosol] + Pi [cytosol] + 5beta-cholestane-3alpha,7alpha,12alpha,24s,25-pentol [extracellular]
   Genes: ABCB11 or ABCC3 or ABCC11 Closed in the default model.

2906. Active Transport of 8-Dehydrocholesterol
   ATP [cytosol] + H2O [cytosol] + 8-Dehydrocholesterol [cytosol] → ADP [cytosol] + H+ [cytosol] + Pi [cytosol] + 8-Dehydrocholesterol [extracellular] Closed in the default model.

2907. Transport of 8-Dehydrocholesterol, Diffusion
   8-Dehydrocholesterol [cytosol] → 8-Dehydrocholesterol [extracellular] Closed in the default model.

2908. Transport of Acetyl-Alanine
   N-acetyl-L-alanine [cytosol] ⇌ N-acetyl-L-alanine [extracellular]

2909. Transport of N-Acetyl-L-Asparagine
   N-acetyl-L-asparagine [cytosol] → N-acetyl-L-asparagine [extracellular] Closed in the default model.

2910. Transport for Beta-Hydroxy-Beta-Methylbutyrate
   beta-hydroxy-beta-methylbutyrate [cytosol] ⇌ beta-hydroxy-beta-methylbutyrate [extracellular]

2911. Transport of 6-Trans-Leukotriene B4, Active Transport
   6-trans-LTB4 [cytosol] + ATP [cytosol] + H2O [cytosol] → ADP [cytosol] + H+ [cytosol] + Pi [cytosol] + 6-trans-LTB4 [extracellular]
   Evidence: PMID 7966417

2912. Transport of Cis, Cis-11, 14-Eicosadienoyl Coenzyme A, Active Transport
   ATP [cytosol] + H2O [cytosol] + Cis,Cis-11,14-Eicosadienoic Acid [cytosol] → ADP [cytosol] + H+ [cytosol] + Pi [cytosol] + Cis,Cis-11,14-Eicosadienoic Acid [extracellular]
   Evidence: PMID 24653705, 9831619, 5555776, 23104810 Closed in the default model.

2913. Transport of Cis, Cis-11, 14-Eicosadienoyl Coenzyme A, Diffusion
   Cis,Cis-11,14-Eicosadienoic Acid [cytosol] ⇌ Cis,Cis-11,14-Eicosadienoic Acid [extracellular]

2914. Transport of Androsterone Sulfate
   androsterone sulfate [cytosol] ⇌ androsterone sulfate [extracellular]
   Evidence: PMID 20649839, 16317684

2915. Transport of 5, 12, 20-Trihete, Active Transport
   5,12,20-TriHETE [cytosol] + ATP [cytosol] + H2O [cytosol] → ADP [cytosol] + H+ [cytosol] + Pi [cytosol] + 5,12,20-TriHETE [extracellular]
   Evidence: PMID 7966417 Closed in the default model.

2916. Transport of Leukotriene B5, Active Transport
   ATP [cytosol] + H2O [cytosol] + leukotriene B5 [cytosol] → ADP [cytosol] + H+ [cytosol] + Pi [cytosol] + leukotriene B5 [extracellular]
   Evidence: PMID 7966417

2917. Intracellular Transport of Cortisone
   cortisone [endoplasmic reticulum] ⇌ cortisone [cytosol]
   Evidence: PMID 20649839, 16317684

2918. Extracellular Transport of Cortisone
   cortisone [cytosol] ⇌ cortisone [extracellular]
   Evidence: PMID 20649839, 16317684

2919. Transport of Dodecanedioic Acid by FATP
   ATP [cytosol] + H2O [cytosol] + Dodecanedioic Acid [cytosol] → ADP [cytosol] + H+ [cytosol] + Pi [cytosol] + Dodecanedioic Acid [extracellular]
   Evidence: PMID 24653705, 9831619, 5555776, 23104810 Closed in the default model.

2920. Transport of Dodecanedioic Acid by Diffusion
   Dodecanedioic Acid [cytosol] ⇌ Dodecanedioic Acid [extracellular]

2921. Transport of N-Formimidoyl-L-Glutamate
   N-formimino-L-glutamate [cytosol] ⇌ N-formimino-L-glutamate [extracellular]

Subsystem: Transport reactions